One subsystem of Path2Models BMID000000142369, a genome-scale metabolic model of Mycobacterium bovis BCG str. Korea 1168P: 29 reactions and 21 genes.
The model assigns no subsystems; reactions are grouped by the KEGG pathway of their KEGG reaction, so a group may be only a fragment of its pathway. Arrows are two-way because the pipeline did not curate directions.

- H2O + D-glyceraldehyde 3-phosphate + L-tryptophan zwitterion ⇌ L-serine + (1S,2R)-1-C-(indol-3-yl)glycerol 3-phosphate(2-) in the intracellular. L-serine hydro-lyase [adding 1-C-(indol-3-yl)glycerol 3-phosphate; L-tryptophan and glyceraldehyde-3-phosphate-forming] (EC 4.2.1.20), encoded by K60_016950 or K60_016960. KEGG R02722.
- indole + D-glyceraldehyde 3-phosphate ⇌ (1S,2R)-1-C-(indol-3-yl)glycerol 3-phosphate(2-) in the intracellular. (1S,2R)-1-C-(indol-3-yl)glycerol 3-phosphate D-glyceraldehyde-3-phosphate-lyase (EC 4.1.2.8, 4.2.1.20), encoded by K60_016960. KEGG R02340.
- H(+) + 1-(2-carboxylatophenylamino)-1-deoxy-D-ribulose 5-phosphate(3-) ⇌ CO(2) + H2O + (1S,2R)-1-C-(indol-3-yl)glycerol 3-phosphate(2-) in the intracellular. 1-(2-Carboxyphenylamino)-1-deoxy-D-ribulose-5-phosphate carboxy-lyase(cyclizing) (EC 4.1.1.48), encoded by K60_016940. KEGG R03508.
- H(+) + prephenate ⇌ CO(2) + H2O + keto-phenylpyruvate in the intracellular. prephenate hydro-lyase (decarboxylating; phenylpyruvate-forming) (EC 1.3.1.12, 4.2.1.51, 4.2.1.91), encoded by K60_039820. KEGG R01373.
- H(+) + L-arogenate(1-) ⇌ CO(2) + H2O + L-phenylalanine in the intracellular. L-arogenate hydro-lyase (decarboxylating; L-phenylalanine-forming) (EC 4.2.1.51, 4.2.1.91), encoded by K60_039820. KEGG R00691.
- prephenate + NAD(+) ⇌ NADH(2-) + CO(2) + 3-(4-hydroxyphenyl)pyruvate in the intracellular. Prephenate:NAD+ oxidoreductase(decarboxylating) (EC 1.3.1.12, 1.3.1.43, 1.3.1.52), encoded by K60_038930. KEGG R01728.
- 2-oxoglutarate + L-tyrosine zwitterion ⇌ 3-(4-hydroxyphenyl)pyruvate + L-glutamate in the intracellular. L-tyrosine:2-oxoglutarate aminotransferase (EC 2.6.1.1, 2.6.1.5, 2.6.1.57, 2.6.1.9), encoded by K60_016830 or K60_023150 or K60_039130. KEGG R00734.
- CO(2) + 3-(4-hydroxyphenyl)pyruvate + NADPH ⇌ NADP(+) + prephenate in the intracellular. Prephenate:NADP+ oxidoreductase(decarboxylating) (EC 1.3.1.13, 1.3.1.43), encoded by K60_038930. KEGG R01730.
- H(+) + NADPH + 3-Dehydroshikimate ⇌ NADP(+) + shikimate in the intracellular. Shikimate:NADP+ 3-oxidoreductase (EC 1.1.1.25, 1.1.1.282), encoded by K60_026540. KEGG R02413.
- H(+) + 3-phosphoshikimate + ADP ⇌ ATP + shikimate in the intracellular. ATP:shikimate 3-phosphotransferase (EC 2.7.1.71), encoded by K60_026390. KEGG R02412.
- 3-Dehydroshikimate + pyrroloquinoline quinol(3-) ⇌ pyrroloquinoline quinone + shikimate in the intracellular. Shikimate:pyrroloquinoline-quinone 3-oxidoreductase (EC 1.1.5.8, 1.1.99.25), encoded by K60_026540. KEGG R02415.
- H(+) + NADH(2-) + 3-Dehydroshikimate ⇌ shikimate + NAD(+) in the intracellular. shikimate:NAD+ 3-oxidoreductase (EC 1.1.1.-, 1.1.1.25, 1.1.1.282), encoded by K60_026540. KEGG R06847.
- H2O + NAD(+) + L-phenylalanine ⇌ H(+) + NADH(2-) + NH4(+) + keto-phenylpyruvate in the intracellular. L-phenylalanine:NAD+ oxidoreductase (deaminating) (EC 1.4.1.20, 1.4.1.9), encoded by K60_016830 or K60_023150 or K60_039130. KEGG R00688.
- H(+) + anthranilate + H2O + pyruvate ⇌ NH4(+) + chorismate(2-) in the intracellular. chorismate pyruvate-lyase (amino-accepting; anthranilate-forming) (EC 4.1.3.27), encoded by K60_016920. KEGG R00985.
- chorismate(2-) + phosphate ⇌ 5-O-(1-carboxylatovinyl)-3-phosphonatoshikimate in the intracellular. 5-O-(1-Carboxyvinyl)-3-phosphoshikimate phosphate-lyase (chorismate-forming) (EC 4.2.3.5), encoded by K60_026400. KEGG R01714.
- 3-phosphoshikimate + phosphoenolpyruvate ⇌ 5-O-(1-carboxylatovinyl)-3-phosphonatoshikimate + phosphate in the intracellular. Phosphoenolpyruvate:3-phosphoshikimate 5-O-(1-carboxyvinyl)-transferase (EC 2.5.1.19), encoded by K60_033570 or K60_040890 or K60_041230. KEGG R03460.
- H(+) + anthranilate + pyruvate + L-glutamate ⇌ chorismate(2-) + L-glutamine zwitterion in the intracellular. Chorismate pyruvate-lyase (amino-accepting) (EC 4.1.3.27), encoded by K60_016920. KEGG R00986.
- chorismate(2-) ⇌ prephenate in the intracellular. Chorismate pyruvatemutase (EC 5.4.99.5), encoded by K60_019740. KEGG R01715.
- H2O + dioxygen + L-phenylalanine ⇌ NH4(+) + keto-phenylpyruvate + hydrogen peroxide in the intracellular. L-Phenylalanine:oxygen oxidoreductase (deaminating) (EC 1.4.3.2), encoded by K60_016830 or K60_023150 or K60_039130. KEGG R00689.
- H(+) + H2O + dioxygen + L-tyrosine zwitterion ⇌ H(+) + NH4(+) + 3-(4-hydroxyphenyl)pyruvate + hydrogen peroxide in the intracellular. L-Tyrosine:oxygen oxidoreductase (deaminating) (EC 1.4.3.2), encoded by K60_016830 or K60_023150 or K60_039130. KEGG R00729.
- pyruvate + L-tyrosine zwitterion ⇌ 3-(4-hydroxyphenyl)pyruvate + L-alanine zwitterion in the intracellular. L-tyrosine:pyruvate aminotransferase (EC 2.6.1.58), encoded by K60_016830 or K60_023150 or K60_039130. KEGG R09254.
- pyruvate + L-phenylalanine ⇌ keto-phenylpyruvate + L-alanine zwitterion in the intracellular. L-phenylalanine:pyruvate aminotransferase (EC 2.6.1.58), encoded by K60_016830 or K60_023150 or K60_039130. KEGG R00692.
- 2-oxoglutarate + L-phenylalanine ⇌ keto-phenylpyruvate + L-glutamate in the intracellular. L-Phenylalanine:2-oxoglutarate aminotransferase (EC 2.6.1.1, 2.6.1.24, 2.6.1.42, 2.6.1.5, 2.6.1.57, 2.6.1.58, 2.6.1.60, 2.6.1.7, 2.6.1.9), encoded by K60_016830 or K60_023150 or K60_039130. KEGG R00694.
- H2O + L-tryptophan zwitterion ⇌ indole + L-serine in the intracellular. L-serine hydro-lyase (adding indole; L-tryptophan-forming) (EC 4.2.1.122, 4.2.1.20), encoded by K60_016950 or K60_016960. KEGG R00674.
- H2O + D-erythrose 4-phosphate(2-) + phosphoenolpyruvate ⇌ 7-phospho-2-dehydro-3-deoxy-D-arabino-heptonate + phosphate in the intracellular. Phosphoenolpyruvate:D-erythrose-4-phosphate C-(1-carboxyvinyl)transferase (phosphate hydrolysing, 2-carboxy-2-oxoethyl-forming) (EC 2.5.1.54, 4.1.2.15), encoded by K60_022590. KEGG R01826.
- (-)-3-dehydroquinate + phosphate ⇌ 7-phospho-2-dehydro-3-deoxy-D-arabino-heptonate in the intracellular. 2-Dehydro-3-deoxy-D-arabino-heptonate 7-phosphate phosphate-lyase (cyclyzing) (EC 4.2.3.4, 4.6.1.3), encoded by K60_026380. KEGG R03083.
- anthranilate + 5-phosphoribosyl diphosphate ⇌ diphosphate(3-) + N-(5-phosphonato-beta-D-ribosyl)anthranilate in the intracellular. N-(5-Phospho-D-ribosyl)anthranilate:pyrophosphate phosphoribosyl-transferase (EC 2.4.2.18), encoded by K60_022740. KEGG R01073.
- N-(5-phosphonato-beta-D-ribosyl)anthranilate ⇌ 1-(2-carboxylatophenylamino)-1-deoxy-D-ribulose 5-phosphate(3-) in the intracellular. N-(5-Phospho-beta-D-ribosyl)anthranilate ketol-isomerase (EC 5.3.1.24), encoded by K60_016860. KEGG R03509.
- H2O + 3-Dehydroshikimate ⇌ (-)-3-dehydroquinate in the intracellular. 3-Dehydroquinate hydro-lyase (EC 4.2.1.10), encoded by K60_026370. KEGG R03084.

Genes: K60_016950, K60_016960, K60_016830, K60_023150, K60_039130, K60_022590, K60_026400, K60_016940, K60_016860, K60_022740, K60_016920, K60_019740, K60_039820, K60_038930, K60_033570, K60_040890, K60_041230, K60_026390, K60_026540, K60_026370, K60_026380

Subsystem: Phenylalanine, tyrosine and tryptophan biosynthesis